Methylglyoxal Metabolism in Achromobacter xylosoxidans
Subsystem of Achromobacter xylosoxidans GCA_032703345.1 (cristalzucsd/Achromobacter_xylosoxidans), a genome-scale metabolic model of Achromobacter xylosoxidans. It holds 6 reactions and 8 genes.
The model file names no subsystems; reactions are grouped by the subsystem or pathway that their identifiers have in BiGG, VMH, KEGG or MetaCyc, so a group may be only a fragment of its pathway.

- Dihydroxyacetone phosphate → Phosphate + Methylglyoxal in the cytoplasm. Methylglyoxal synthase (EC 4.2.3.3), encoded by G_WOB71444__46__1. Rhea 17939, 17938; KEGG R01016; MetaNetX MNXR101551.
- Reduced glutathione + Methylglyoxal → (R)-S-Lactoylglutathione in the cytoplasm. Lactoylglutathione lyase (EC 4.4.1.5), encoded by G_WOB74853__46__1. Rhea 19071, 19072; KEGG R02530; MetaNetX MNXR100355.
- (R)-S-Lactoylglutathione + H2O → H+ + Reduced glutathione + D-Lactate in the cytoplasm. Hydroxyacylglutathione hydrolase (EC 3.1.2.6), encoded by G_WOB74705__46__1. Rhea 25246, 25247; KEGG R01736; MetaNetX MNXR100353.
- H+ + Methylglyoxal + NADPH → NADP+ + Acetol cytosol in the cytoplasm. Aldose reductase (methylglyoxal) (EC 1.1.1.-), encoded by G_WOB72846__46__1 or G_WOB76069__46__1 or G_WOB72407__46__1. Rhea 27986, 27988; KEGG R02528; MetaNetX MNXR95788.
- H+ + Methylglyoxal + NADH → NAD+ + D-Lactaldehyde in the cytoplasm. D-Lactaldehyde:NAD+ 1-oxidoreductase (EC 1.1.1.79, 1.1.1.78), encoded by G_WOB71988__46__1. Rhea 24531, 24529; KEGG R02527; MetaNetX MNXR101008.
- H+ + Methylglyoxal + NADH → NAD+ + Acetol cytosol in the cytoplasm. Aldose reductase (methylglyoxal) (nadh), encoded by G_WOB72654__46__1.

Genes: G_WOB74853__46__1, G_WOB74705__46__1, G_WOB72846__46__1, G_WOB76069__46__1, G_WOB72407__46__1, G_WOB71988__46__1, G_WOB71444__46__1, G_WOB72654__46__1